One subsystem of SRR9275463.asm1 (Gibbons-Lab/2021_microbiome_course_data), a genome-scale metabolic model of an organism or community that the file does not name: 48 reactions and 22 genes.
The model file names no subsystems; reactions are grouped by the subsystem or pathway that their identifiers have in BiGG, VMH, KEGG or MetaCyc, so a group may be only a fragment of its pathway.

- 2 D-Alanine + ATP <=> ADP + D-Alanyl-D-alanine + H+ + Phosphate in the cytosol. D-alanine-D-alanine ligase (reversible) (EC 6.3.2.4), encoded by k141_35_110.
- D-Alanyl-D-alanine + ATP + UDP-N-acetylmuramoyl-L-alanyl-D-gamma-glutamyl-meso-2,6-diaminopimelate => ADP + H+ + Phosphate + UDP-N-acetylmuramoyl-L-alanyl-D-glutamyl-meso-2,6-diaminopimeloyl-D-alanyl-D-alanine in the cytosol. UDP-N-acetylmuramoyl-L-alanyl-D-glutamyl-meso-2,6-diaminopimeloyl-D-alanyl-D-alanine synthetase (EC 6.3.2.10), encoded by k141_2_29.
- Undecaprenyl phosphate + UDP-N-acetylmuramoyl-L-alanyl-D-glutamyl-meso-2,6-diaminopimeloyl-D-alanyl-D-alanine => Undecaprenyl-diphospho-N-acetylmuramoyl-L-alanyl-D-glutamyl-meso-2,6-diaminopimeloyl-D-alanyl-D-alanine + UMP in the cytosol. Phospho-N-acetylmuramoyl-pentapeptide-transferase (meso-2,6-diaminopimelate) (EC 2.7.8.13), encoded by k141_2_30.
- UDP-N-acetyl-D-glucosamine + Undecaprenyl-diphospho-N-acetylmuramoyl-L-alanyl-D-glutamyl-meso-2,6-diaminopimeloyl-D-alanyl-D-alanine => H+ + Undecaprenyl-diphospho-N-acetylmuramoyl-(N-acetylglucosamine)-L-ala-D-glu-meso-2,6-diaminopimeloyl-D-ala-D-ala + UDP in the cytosol. UDP-N-acetylglucosamine-N-acetylmuramyl-(pentapeptide)pyrophosphoryl-undecaprenol N-acetylglucosamine transferase (EC 2.4.1.227), encoded by k141_2_33.
- ATP [cytosol] + Coenzyme A [cytosol] + Decanoate (n-C10:0) [periplasm] + H+ [periplasm] => AMP [cytosol] + Decanoyl-CoA (n-C10:0CoA) [cytosol] + H+ [cytosol] + Diphosphate [cytosol]. Fatty-acid-CoA ligase (decanoate transport via vectoral Co-A coupling), encoded by k141_35_18 or k141_63_47.
- Decanoyl-CoA (n-C10:0CoA) + H2O => Coenzyme A + Decanoate (n-C10:0) + H+ in the cytosol. Fatty-acid-CoA thioesterase (decanoate) (EC 3.1.2.2), encoded by k141_71_39.
- ATP [cytosol] + Coenzyme A [cytosol] + Dodecanoate (n-C12:0) [periplasm] + H+ [periplasm] => AMP [cytosol] + Dodecanoyl-CoA (n-C12:0CoA) [cytosol] + H+ [cytosol] + Diphosphate [cytosol]. Fatty-acid-CoA ligase (dodecanoate transport via vectoral Co-A coupling), encoded by k141_35_18 or k141_63_47.
- Dodecanoyl-CoA (n-C12:0CoA) + H2O => Coenzyme A + Dodecanoate (n-C12:0) + H+ in the cytosol. Fatty-acid-CoA thioesterase (dodecanoate) (EC 3.1.2.2), encoded by k141_71_39.
- Acyl carrier protein + ATP + Dodecanoate (n-C12:0) => AMP + Dodecanoyl-ACP (n-C12:0ACP) + Diphosphate in the cytosol. Acyl-[acyl-carrier-protein] synthetase  (n-C12:0) (EC 6.2.1.), encoded by k141_35_18.
- Dodecanoyl-ACP (n-C12:0ACP) + H2O => Acyl carrier protein + Dodecanoate (n-C12:0) + H+ in the cytosol. Fatty-acyl-ACP hydrolase (EC 3.1.2.21), encoded by k141_70_7.
- Acyl carrier protein + ATP + Tetradecenoate (n-C14:1) => AMP + Diphosphate + Cis-tetradec-7-enoyl-[acyl-carrier protein] (n-C14:1) in the cytosol. Acyl-[acyl-carrier-protein] synthetase  (n-C14:1) (EC 6.2.1.20), encoded by k141_35_18.
- H2O + Cis-tetradec-7-enoyl-[acyl-carrier protein] (n-C14:1) => Acyl carrier protein + H+ + Tetradecenoate (n-C14:1) in the cytosol. Fatty-acyl-ACP hydrolase (EC 3.1.2.14), encoded by k141_70_7.
- Acyl carrier protein + ATP + Hexadecenoate (n-C16:1) => AMP + Cis-hexadec-9-enoyl-[acyl-carrier protein] (n-C16:1) + Diphosphate in the cytosol. Acyl-[acyl-carrier-protein] synthetase  (n-C16:1), encoded by k141_35_18.
- H2O + Cis-hexadec-9-enoyl-[acyl-carrier protein] (n-C16:1) => Acyl carrier protein + H+ + Hexadecenoate (n-C16:1) in the cytosol. Fatty-acyl-ACP hydrolase (EC 3.1.2.14), encoded by k141_70_7.
- Acyl carrier protein + ATP + Octanoate (n-C8:0) => AMP + Octanoyl-ACP (n-C8:0ACP) + Diphosphate in the cytosol. Acyl-[acyl-carrier-protein] synthetase  (n-C8:0) (EC 6.2.1.), encoded by k141_35_18.
- H2O + Octanoyl-ACP (n-C8:0ACP) => Acyl carrier protein + H+ + Octanoate (n-C8:0) in the cytosol. Fatty-acyl-ACP hydrolase (EC 3.1.2.21), no gene assigned.
- ATP [cytosol] + Coenzyme A [cytosol] + H+ [periplasm] + Tetradecanoate (n-C14:0) [periplasm] => AMP [cytosol] + H+ [cytosol] + Diphosphate [cytosol] + Tetradecanoyl-CoA (n-C14:0CoA) [cytosol]. Fatty-acid-CoA ligase (tetradecanoate transport via vectoral Co-A coupling), encoded by k141_35_18 or k141_63_47.
- H2O + Tetradecanoyl-CoA (n-C14:0CoA) => Coenzyme A + H+ + Tetradecanoate (n-C14:0) in the cytosol. Fatty-acid-CoA thioesterase (tetradecanoate) (EC 3.1.2.2), encoded by k141_71_39.
- ATP [cytosol] + Coenzyme A [cytosol] + H+ [periplasm] + Tetradecenoate (n-C14:1) [periplasm] => AMP [cytosol] + H+ [cytosol] + Diphosphate [cytosol] + Tetradecenoyl-CoA (n-C14:1CoA) [cytosol]. Fatty-acid-CoA ligase (tetradecenoate transport via vectoral Co-A coupling), encoded by k141_35_18 or k141_63_47.
- H2O + Tetradecenoyl-CoA (n-C14:1CoA) => Coenzyme A + H+ + Tetradecenoate (n-C14:1) in the cytosol. Fatty-acid-CoA thioesterase (tetradecenoate), encoded by k141_71_39.
- ATP [cytosol] + Coenzyme A [cytosol] + H+ [periplasm] + Hexadecanoate (n-C16:0) [periplasm] => AMP [cytosol] + H+ [cytosol] + Palmitoyl-CoA (n-C16:0CoA) [cytosol] + Diphosphate [cytosol]. Fatty-acid-CoA ligase (hexadecanoate transport via vectoral Co-A coupling), encoded by k141_35_18 or k141_63_47.
- H2O + Palmitoyl-CoA (n-C16:0CoA) => Coenzyme A + H+ + Hexadecanoate (n-C16:0) in the cytosol. Fatty-acid-CoA thioesterase (hexadecanoate) (EC 3.1.2.2, 3.1.2.22), encoded by k141_71_39.
- ATP [cytosol] + Coenzyme A [cytosol] + H+ [periplasm] + Hexadecenoate (n-C16:1) [periplasm] => AMP [cytosol] + H+ [cytosol] + Hexadecenoyl-CoA (n-C16:1CoA) [cytosol] + Diphosphate [cytosol]. Fatty-acid-CoA ligase (hexadecenoate transport via vectoral Co-A coupling), encoded by k141_35_18 or k141_63_47.
- H2O + Hexadecenoyl-CoA (n-C16:1CoA) => Coenzyme A + H+ + Hexadecenoate (n-C16:1) in the cytosol. Fatty-acid-CoA thioesterase (hexadecenoate), encoded by k141_71_39.
- ATP [cytosol] + Coenzyme A [cytosol] + H+ [periplasm] + Octadecanoate (n-C18:0) [periplasm] => AMP [cytosol] + H+ [cytosol] + Diphosphate [cytosol] + Stearoyl-CoA (n-C18:0CoA) [cytosol]. Fatty-acid-CoA ligase (octadecanoate transport via vectoral Co-A coupling), encoded by k141_35_18 or k141_63_47.
- H2O + Stearoyl-CoA (n-C18:0CoA) => Coenzyme A + H+ + Octadecanoate (n-C18:0) in the cytosol. Fatty-acid-CoA thioesterase (octadecanoate) (EC 3.1.2.2), encoded by k141_71_39.
- ATP [cytosol] + Coenzyme A [cytosol] + H+ [periplasm] + Octadecenoate (n-C18:1) [periplasm] => AMP [cytosol] + H+ [cytosol] + Octadecenoyl-CoA (n-C18:1CoA) [cytosol] + Diphosphate [cytosol]. Fatty-acid-CoA ligase (octadecenoate transport via vectoral Co-A coupling), encoded by k141_35_18 or k141_63_47.
- H2O + Octadecenoyl-CoA (n-C18:1CoA) => Coenzyme A + H+ + Octadecenoate (n-C18:1) in the cytosol. Fatty-acid-CoA thioesterase (octadecenoate), encoded by k141_71_39.
- ATP [cytosol] + Coenzyme A [cytosol] + H+ [periplasm] + Hexanoate (n-C6:0) [periplasm] => AMP [cytosol] + H+ [cytosol] + Hexanoyl-CoA (n-C6:0CoA) [cytosol] + Diphosphate [cytosol]. Fatty-acid-CoA ligase (hexanoate transport via vectoral Co-A coupling), encoded by k141_35_18 or k141_63_47.
- H2O + Hexanoyl-CoA (n-C6:0CoA) => Coenzyme A + H+ + Hexanoate (n-C6:0) in the cytosol. Fatty-acid-CoA thioesterase (hexanoate), encoded by k141_71_39.
- ATP [cytosol] + Coenzyme A [cytosol] + H+ [periplasm] + Octanoate (n-C8:0) [periplasm] => AMP [cytosol] + H+ [cytosol] + Octanoyl-CoA (n-C8:0CoA) [cytosol] + Diphosphate [cytosol]. Fatty-acid-CoA ligase (octanoate transport via vectoral Co-A coupling), encoded by k141_35_18 or k141_63_47.
- H2O + Octanoyl-CoA (n-C8:0CoA) => Coenzyme A + H+ + Octanoate (n-C8:0) in the cytosol. Fatty-acid-CoA thioesterase (octanoate), encoded by k141_71_39.
- Acetyl-CoA + D-Glucosamine 1-phosphate => N-Acetyl-D-glucosamine 1-phosphate + Coenzyme A + H+ in the cytosol. Glucosamine-1-phosphate N-acetyltransferase (EC 2.3.1.157, 2.3.1.4), encoded by k141_19_10.
- N-Acetyl-D-glucosamine 1-phosphate + H+ + UTP => Diphosphate + UDP-N-acetyl-D-glucosamine in the cytosol. UDP-N-acetylglucosamine diphosphorylase (EC 2.7.7.23), encoded by k141_19_10.
- Phosphoenolpyruvate + UDP-N-acetyl-D-glucosamine => Phosphate + UDP-N-acetyl-3-O-(1-carboxyvinyl)-D-glucosamine in the cytosol. UDP-N-acetylglucosamine 1-carboxyvinyltransferase (EC 2.5.1.7), encoded by k141_20_24.
- H+ + Nicotinamide adenine dinucleotide phosphate - reduced + UDP-N-acetyl-3-O-(1-carboxyvinyl)-D-glucosamine => Nicotinamide adenine dinucleotide phosphate + UDP-N-acetylmuramate in the cytosol. UDP-N-acetylenolpyruvoylglucosamine reductase (EC 1.3.1.98), encoded by k141_53_39.
- L-Alanine + ATP + UDP-N-acetylmuramate => ADP + H+ + Phosphate + UDP-N-acetylmuramoyl-L-alanine in the cytosol. UDP-N-acetylmuramoyl-L-alanine synthetase (EC 6.3.2.8), encoded by k141_2_34.
- ATP + D-Glutamate + UDP-N-acetylmuramoyl-L-alanine => ADP + H+ + Phosphate + UDP-N-acetylmuramoyl-L-alanyl-D-glutamate in the cytosol. UDP-N-acetylmuramoyl-L-alanyl-D-glutamate synthetase (EC 6.3.2.9), encoded by k141_2_31.
- Meso-2,6-Diaminoheptanedioate + ATP + UDP-N-acetylmuramoyl-L-alanyl-D-glutamate => ADP + H+ + Phosphate + UDP-N-acetylmuramoyl-L-alanyl-D-gamma-glutamyl-meso-2,6-diaminopimelate in the cytosol. UDP-N-acetylmuramoyl-L-alanyl-D-glutamyl-meso-2,6-diaminopimelate synthetase (EC 6.3.2.13), encoded by k141_2_29 or k141_2_31 or k141_2_67.
- D-Glucose 1-phosphate + H+ + UTP => Diphosphate + UDPglucose in the cytosol. UTP-glucose-1-phosphate uridylyltransferase (irreversible) (EC 2.7.7.64, 2.7.7.9), encoded by k141_54_99 or k141_72_70.
- D-Fructose 6-phosphate + L-Glutamine => D-Glucosamine 6-phosphate + L-Glutamate in the cytosol. Glutamine-fructose-6-phosphate transaminase (EC 2.6.1.16), encoded by k141_67_5.
- D-Glucosamine 1-phosphate <=> D-Glucosamine 6-phosphate in the cytosol. Phosphoglucosamine mutase (EC 5.4.2.10), encoded by k141_67_17.
- D-Glutamate <=> L-Glutamate in the cytosol. Glutamate racemase (EC 5.1.1.3), encoded by k141_77_43.
- H2O + 1D-myo-Inositol 1-phosphate => Myo-Inositol + Phosphate in the cytosol. Myo-inositol 1-phosphatase (EC 3.1.3.25), encoded by k141_77_146.
- H2O + Undecaprenyl diphosphate => H+ + Phosphate + Undecaprenyl phosphate in the cytosol. Undecaprenyl-diphosphatase, encoded by k141_54_81.
- H2O + Undecaprenyl diphosphate => H+ + Phosphate + Undecaprenyl phosphate in the extracellular space. Undecaprenyl-diphosphatase (periplasm), encoded by k141_54_81.
- GDP-D-mannose + H2O => GMP + 2 H+ + D-Mannose 1-phosphate in the cytosol. GDP-mannose phyrophosphatase (EC 3.6.1.-, 3.6.1.21), no gene assigned.
- GDP + H+ + D-Mannose 1-phosphate => GDP-D-mannose + Phosphate in the cytosol. Mannose-1-phosphate guanylyltransferase (GDP) (EC 2.7.7.22), encoded by k141_63_39 or k141_72_70.

Genes: k141_35_18, k141_35_110, k141_70_7, k141_71_39, k141_63_47, k141_19_10, k141_54_99, k141_72_70, k141_67_5, k141_77_43, k141_63_39, k141_77_146, k141_2_30, k141_67_17, k141_2_29, k141_2_31, k141_2_67, k141_20_24, k141_2_33, k141_2_34, k141_53_39, k141_54_81

Subsystem: Cell Envelope Biosynthesis